# Cardiolipin Biosynthesis CL(a-13:0/14:0/i-22:0/a-25:0) (SMP0675609)

Organism: Rattus norvegicus
Category: Metabolite Pathway / Metabolic
Propagated by homology from SMP0230882

## Summary
Cardiolipin (CL) is an important component of the inner mitochondrial membrane where it constitutes about 20% of the total lipid composition. It is essential for the optimal function of numerous enzymes that are involved in mitochondrial energy metabolism (Wikipedia). Cardiolipin biosynthesis occurs mainly in the mitochondria, but there also exists an alternative synthesis route for CDP-diacylglycerol that takes place in the endoplasmic reticulum. This second route may supplement this pathway. All membrane-localized enzymes are coloured dark green in the image. First, dihydroxyacetone phosphate (or glycerone phosphate) from glycolysis is used by the cytosolic enzyme glycerol-3-phosphate dehydrogenase [NAD(+)] to synthesize sn-glycerol 3-phosphate. Second, the mitochondrial outer membrane enzyme glycerol-3-phosphate acyltransferase esterifies an acyl-group to the sn-1 position of sn-glycerol 3-phosphate to form 1-acyl-sn-glycerol 3-phosphate (lysophosphatidic acid or LPA). Third, the enzyme 1-acyl-sn-glycerol-3-phosphate acyltransferase converts LPA into phosphatidic acid (PA or 1,2-diacyl-sn-glycerol 3-phosphate) by esterifying an acyl-group to the sn-2 position of the glycerol backbone. PA is then transferred to the inner mitochondrial membrane to continue cardiolipin synthesis. Fourth, magnesium-dependent phosphatidate cytidylyltransferase catalyzes the conversion of PA into CDP-diacylglycerol. Fifth, CDP-diacylglycerol--glycerol-3-phosphate 3-phosphatidyltransferase synthesizes phosphatidylglycerophosphate (PGP). Sixth, phosphatidylglycerophosphatase and protein-tyrosine phosphatase dephosphorylates PGP to form phosphatidylglycerol (PG). Last, cardiolipin synthase catalyzes the synthesis of cardiolipin by transferring a phosphatidyl group from a second CDP-diacylglycerol to PG. It requires a divalent metal cation cofactor.

## References
PMID 15057822, PMID 22673903, PMID 15489334, PMID 15632090